# Microbial metabolism in diverse environments - Methylobacterium nodulans (part 3 of 3)
KEGG pathway mno01120
Organism: Methylobacterium nodulans (Prokaryotes > Bacteria > Alphaproteobacteria > Methylobacterium)
Projected from a reference pathway through KEGG orthologs, so not all of it need apply to this organism.

Further reactions:
- Benzoyl phosphate <=> Benzoate. Benzoyl phosphate + H2O <=> Benzoate + Orthophosphate (R01421, EC 3.6.1.7). Catalysed by acylphosphatase: Mnod_1891.
- Pyridoxine <=> Pyridoxal. Pyridoxine + NADP+ <=> Pyridoxal + NADPH + H+ (R01708, EC 1.1.1.65). Catalysed by pyridoxine 4-dehydrogenase: Mnod_0536.
- Pyridoxamine <=> Pyridoxal. Pyridoxamine + H2O + Oxygen <=> Pyridoxal + Ammonia + Hydrogen peroxide (R01710, EC 1.4.3.5). Catalysed by pyridoxamine 5'-phosphate oxidase: Mnod_1068.
- Pyridoxine <=> Pyridoxal. Pyridoxine + Oxygen <=> Pyridoxal + Hydrogen peroxide (R01711, EC 1.4.3.5). Catalysed by pyridoxamine 5'-phosphate oxidase: Mnod_1068.
- L-Homoserine <=> O-Phospho-L-homoserine. ATP + L-Homoserine <=> ADP + O-Phospho-L-homoserine (R01771, EC 2.7.1.39). Catalysed by homoserine kinase type II: Mnod_7259.
- O-Phospho-L-homoserine <=> L-Threonine. O-Phospho-L-homoserine + H2O <=> L-Threonine + Orthophosphate (R01466, EC 4.2.3.1). Catalysed by threonine synthase: Mnod_0268, Mnod_3128.
- L-Threonine <=> Glycine. L-Threonine <=> Glycine + Acetaldehyde (R00751, EC 4.1.2.48). Catalysed by threonine aldolase: Mnod_1169.
- L-Homoserine <=> L-Aspartate 4-semialdehyde. L-Homoserine + NAD+ <=> L-Aspartate 4-semialdehyde + NADH + H+ (R01773, EC 1.1.1.3). Catalysed by homoserine dehydrogenase: Mnod_3264.
- L-Homoserine <=> L-Aspartate 4-semialdehyde. L-Homoserine + NADP+ <=> L-Aspartate 4-semialdehyde + NADPH + H+ (R01775, EC 1.1.1.3). Catalysed by homoserine dehydrogenase: Mnod_3264.
- L-Homoserine <=> O-Succinyl-L-homoserine. Succinyl-CoA + L-Homoserine <=> CoA + O-Succinyl-L-homoserine (R01777, EC 2.3.1.46). Catalysed by homoserine O-acetyltransferase/O-succinyltransferase: Mnod_0727; homoserine O-succinyltransferase/O-acetyltransferase: Mnod_3336.
- L-Rhamnonate <=> 2-Dehydro-3-deoxy-L-rhamnonate. L-Rhamnonate <=> 2-Dehydro-3-deoxy-L-rhamnonate + H2O (R03774, EC 4.2.1.90). Catalysed by L-rhamnonate dehydratase: Mnod_6625.
- 2-Dehydro-3-deoxy-L-rhamnonate <=> 2,4-Diketo-3-deoxy-L-fuconate. 2-Dehydro-3-deoxy-L-rhamnonate + NAD+ <=> 2,4-Diketo-3-deoxy-L-fuconate + NADH + H+ (R11339, EC 1.1.1.401). Catalysed by 2-dehydro-3-deoxy-L-rhamnonate dehydrogenase (NAD+): Mnod_2255, Mnod_2895, Mnod_6624.
- 2,4-Diketo-3-deoxy-L-fuconate <=> (S)-Lactate. 2,4-Diketo-3-deoxy-L-fuconate + H2O <=> (S)-Lactate + Pyruvate (R10691, EC 3.7.1.26). Catalysed by 2,4-didehydro-3-deoxy-L-rhamnonate hydrolase: Mnod_2894, Mnod_6623.
- D-Mannonate <=> D-Fructuronate. D-Mannonate + NAD+ <=> D-Fructuronate + NADH + H+ (R02454, EC 1.1.1.57). Catalysed by fructuronate reductase: Mnod_0976.
- (4R,7R)-4-Isopropenyl-7-methyl-2-oxo-oxepanone <=> (3R)-6-Hydroxy-3-isopropenyl-heptanoate. (4R,7R)-4-Isopropenyl-7-methyl-2-oxo-oxepanone + H2O <=> (3R)-6-Hydroxy-3-isopropenyl-heptanoate (R06390, EC 3.1.1.83). Catalysed by epsilon-lactone hydrolase: Mnod_1285, Mnod_2885, Mnod_8210.
- epsilon-Caprolactone <=> 6-Hydroxyhexanoic acid. epsilon-Caprolactone + H2O <=> 6-Hydroxyhexanoic acid (R03751, EC 3.1.1.17, 3.1.1.83). Catalysed by gluconolactonase: Mnod_2253, Mnod_8319; epsilon-lactone hydrolase: Mnod_1285, Mnod_2885, Mnod_8210.
- N-Succinyl-LL-2,6-diaminoheptanedioate <=> LL-2,6-Diaminoheptanedioate. N-Succinyl-LL-2,6-diaminoheptanedioate + H2O <=> Succinate + LL-2,6-Diaminoheptanedioate (R02734, EC 3.5.1.18). Catalysed by succinyl-diaminopimelate desuccinylase: Mnod_4745, Mnod_8178.
- LL-2,6-Diaminoheptanedioate <=> meso-2,6-Diaminoheptanedioate (R02735, EC 5.1.1.7). Catalysed by diaminopimelate epimerase: Mnod_0183.
- meso-2,6-Diaminoheptanedioate <=> L-Lysine. meso-2,6-Diaminoheptanedioate <=> L-Lysine + CO2 (R00451, EC 4.1.1.20). Catalysed by diaminopimelate decarboxylase: Mnod_1682.
- Vanillate <=> 3,4-Dihydroxybenzoate. Vanillate + Oxygen + NADH + H+ <=> 3,4-Dihydroxybenzoate + NAD+ + H2O + Formaldehyde (R05274, EC 1.14.13.82). Catalysed by vanillate monooxygenase: Mnod_7105; vanillate monooxygenase ferredoxin subunit: Mnod_7104.
- L-Fuculose 1-phosphate <=> (S)-Lactaldehyde + Glycerone phosphate. L-Fuculose 1-phosphate <=> Glycerone phosphate + (S)-Lactaldehyde (R02262, EC 4.1.2.17). Catalysed by L-fuculose-phosphate aldolase: Mnod_4810.
- 2-Carboxy-2,5-dihydro-5-oxofuran-2-acetate <=> 3-Carboxy-cis,cis-muconate (R03307, EC 5.5.1.2). Catalysed by 3-carboxy-cis,cis-muconate cycloisomerase: Mnod_0757, Mnod_2084.
- 2-Carboxy-2,5-dihydro-5-oxofuran-2-acetate <=> 2-Oxo-2,3-dihydrofuran-5-acetate. 2-Carboxy-2,5-dihydro-5-oxofuran-2-acetate <=> 2-Oxo-2,3-dihydrofuran-5-acetate + CO2 (R03470, EC 4.1.1.44). Catalysed by 4-carboxymuconolactone decarboxylase: Mnod_1168; 3-oxoadipate enol-lactonase / 4-carboxymuconolactone decarboxylase: Mnod_2083.
- 3-Hydroxy-3-(4-methylpent-3-en-1-yl)glutaryl-CoA <=> 7-Methyl-3-oxo-6-octenoyl-CoA. 3-Hydroxy-3-(4-methylpent-3-en-1-yl)glutaryl-CoA <=> 7-Methyl-3-oxo-6-octenoyl-CoA + Acetate (R08090, EC 4.1.3.4). Catalysed by hydroxymethylglutaryl-CoA lyase: Mnod_2776, Mnod_4905.
- 7-Methyl-3-oxo-6-octenoyl-CoA <=> 5-Methylhex-4-enoyl-CoA + Acetyl-CoA. 7-Methyl-3-oxo-6-octenoyl-CoA + CoA <=> 5-Methylhex-4-enoyl-CoA + Acetyl-CoA (R08091, EC 2.3.1.16). Catalysed by acetyl-CoA acyltransferase: Mnod_5443.
- (2E)-5-Methylhexa-2,4-dienoyl-CoA <=> 3-Hydroxy-5-methylhex-4-enoyl-CoA. (2E)-5-Methylhexa-2,4-dienoyl-CoA + H2O <=> 3-Hydroxy-5-methylhex-4-enoyl-CoA (R08093, EC 4.2.1.17). Catalysed by enoyl-CoA hydratase: Mnod_0153; 3-hydroxyacyl-CoA dehydrogenase / enoyl-CoA hydratase / 3-hydroxybutyryl-CoA epimerase: Mnod_5242.
- 3-Hydroxy-5-methylhex-4-enoyl-CoA <=> 5-Methyl-3-oxo-4-hexenoyl-CoA. 3-Hydroxy-5-methylhex-4-enoyl-CoA + NAD+ <=> 5-Methyl-3-oxo-4-hexenoyl-CoA + NADH + H+ (R08094, EC 1.1.1.35). Catalysed by 3-hydroxyacyl-CoA dehydrogenase / enoyl-CoA hydratase / 3-hydroxybutyryl-CoA epimerase: Mnod_5242.
- 5-Methyl-3-oxo-4-hexenoyl-CoA <=> 3-Methylcrotonyl-CoA. 5-Methyl-3-oxo-4-hexenoyl-CoA + CoA <=> 3-Methylcrotonyl-CoA + Acetyl-CoA (R08095, EC 2.3.1.16). Catalysed by acetyl-CoA acyltransferase: Mnod_5443.
- O-Phospho-L-serine <=> 3-Phosphonooxypyruvate. O-Phospho-L-serine + 2-Oxoglutarate <=> 3-Phosphonooxypyruvate + L-Glutamate (R04173, EC 2.6.1.52). Catalysed by phosphoserine aminotransferase: Mnod_6799, Mnod_6961.
- 2,3,4,5-Tetrahydrodipicolinate <=> (2S,4S)-4-Hydroxy-2,3,4,5-tetrahydrodipicolinate. 2,3,4,5-Tetrahydrodipicolinate + NAD+ + H2O <=> (2S,4S)-4-Hydroxy-2,3,4,5-tetrahydrodipicolinate + NADH + H+ (R04198, EC 1.17.1.8). Catalysed by 4-hydroxy-tetrahydrodipicolinate reductase: Mnod_0445.
- 2,3,4,5-Tetrahydrodipicolinate <=> (2S,4S)-4-Hydroxy-2,3,4,5-tetrahydrodipicolinate. 2,3,4,5-Tetrahydrodipicolinate + NADP+ + H2O <=> (2S,4S)-4-Hydroxy-2,3,4,5-tetrahydrodipicolinate + NADPH + H+ (R04199, EC 1.17.1.8). Catalysed by 4-hydroxy-tetrahydrodipicolinate reductase: Mnod_0445.
- 3-Chloro-cis,cis-muconate <=> Protoanemonin. 3-Chloro-cis,cis-muconate <=> Protoanemonin + Hydrochloric acid + CO2 (R05390, EC 5.5.1.1). Catalysed by muconate cycloisomerase: Mnod_2373.
- Protoanemonin <=> cis-Acetylacrylate. Protoanemonin + H2O <=> cis-Acetylacrylate (R05510, EC 3.1.1.45). Catalysed by carboxymethylenebutenolidase: Mnod_1951.
- 2,3,4,5-Tetrahydrodipicolinate <=> N-Succinyl-2-L-amino-6-oxoheptanedioate. Succinyl-CoA + 2,3,4,5-Tetrahydrodipicolinate + H2O <=> CoA + N-Succinyl-2-L-amino-6-oxoheptanedioate (R04365, EC 2.3.1.117). Catalysed by 2,3,4,5-tetrahydropyridine-2,6-dicarboxylate N-succinyltransferase: Mnod_1015.
- N-Succinyl-LL-2,6-diaminoheptanedioate <=> N-Succinyl-2-L-amino-6-oxoheptanedioate. N-Succinyl-LL-2,6-diaminoheptanedioate + 2-Oxoglutarate <=> N-Succinyl-2-L-amino-6-oxoheptanedioate + L-Glutamate (R04475, EC 2.6.1.17). Catalysed by acetylornithine/N-succinyldiaminopimelate aminotransferase: Mnod_7457; N-succinyldiaminopimelate aminotransferase: Mnod_4149.
- cis-4-Carboxymethylenebut-2-en-4-olide <=> 2-Maleylacetate. cis-4-Carboxymethylenebut-2-en-4-olide + H2O <=> 2-Maleylacetate (R03893, EC 3.1.1.45). Catalysed by carboxymethylenebutenolidase: Mnod_1951.
- 3-Sulfocatechol <=> 2-Hydroxymuconate. 3-Sulfocatechol + Oxygen + H2O <=> 2-Hydroxymuconate + Sulfite (R07795, EC 1.13.11.2). Catalysed by catechol 2,3-dioxygenase: Mnod_5141.
- Chloroacetaldehyde <=> Chloroacetic acid. Chloroacetaldehyde + NAD+ + H2O <=> Chloroacetic acid + NADH + H+ (R05286, EC 1.2.1.3). Catalysed by aldehyde dehydrogenase (NAD+): Mnod_2908, Mnod_5499.
- Chloroacetic acid <=> Glycolate. Chloroacetic acid + H2O <=> Glycolate + Hydrochloric acid (R05287, EC 3.8.1.2, 3.8.1.3). Catalysed by 2-haloacid dehalogenase: Mnod_1452, Mnod_2910, Mnod_4408; haloacetate dehalogenase: Mnod_3063, Mnod_6597.
- 2-Chloroethanol <=> Chloroacetaldehyde. 2-Chloroethanol + 2 Ferricytochrome cL <=> Chloroacetaldehyde + 2 Ferrocytochrome cL + 2 H+ (R09128, EC 1.1.2.7). Catalysed by methanol dehydrogenase (cytochrome c) subunit 1: Mnod_8040; methanol dehydrogenase (cytochrome c) subunit 2: Mnod_8037.
- 4-Methylmuconolactone <=> 3-Methyl-cis,cis-hexadienedioate (R05300, EC 5.5.1.1). Catalysed by muconate cycloisomerase: Mnod_2373.
- trans-3-Chloro-2-propene-1-ol <=> trans-3-Chloroallyl aldehyde. trans-3-Chloro-2-propene-1-ol + NAD+ <=> trans-3-Chloroallyl aldehyde + NADH + H+ (R05233, EC 1.1.1.1). Catalysed by alcohol dehydrogenase, propanol-preferring: Mnod_5387.
- trans-3-Chloroallyl aldehyde <=> trans-3-Chloroacrylic acid. trans-3-Chloroallyl aldehyde + H2O <=> trans-3-Chloroacrylic acid + 2 H+ (R05237, EC 1.2.1.3). Catalysed by aldehyde dehydrogenase (NAD+): Mnod_2908, Mnod_5499.
- cis-3-Chloro-2-propene-1-ol <=> cis-3-Chloroallyl aldehyde. cis-3-Chloro-2-propene-1-ol + NAD+ <=> cis-3-Chloroallyl aldehyde + NADH + H+ (R05234, EC 1.1.1.1). Catalysed by alcohol dehydrogenase, propanol-preferring: Mnod_5387.
- cis-3-Chloroallyl aldehyde <=> cis-3-Chloroacrylic acid. cis-3-Chloroallyl aldehyde + H2O <=> cis-3-Chloroacrylic acid + 2 H+ (R05238, EC 1.2.1.3). Catalysed by aldehyde dehydrogenase (NAD+): Mnod_2908, Mnod_5499.
- Fluorene <=> Fluoren-9-ol. Fluorene + Oxygen + NADH + H+ <=> Fluoren-9-ol + NAD+ + H2O (R05422, EC 1.14.12.12, 1.14.12.-). Catalysed by naphthalene 1,2-dioxygenase ferredoxin reductase component: Mnod_0136.
- Fluorene <=> (+)-(3S,4R)-cis-3,4-Dihydroxy-3,4-dihydrofluorene. Fluorene + Oxygen + NADH + H+ <=> (+)-(3S,4R)-cis-3,4-Dihydroxy-3,4-dihydrofluorene + NAD+ (R05423, EC 1.14.12.12). Catalysed by naphthalene 1,2-dioxygenase ferredoxin reductase component: Mnod_0136.
- Ethylbenzene <=> Styrene. Ethylbenzene <=> Styrene + 2 H+ (R05424, EC 1.14.12.12). Catalysed by naphthalene 1,2-dioxygenase ferredoxin reductase component: Mnod_0136.
- 3-Vinylcatechol <=> 2-Hydroxy-6-oxoocta-2,4,7-trienoate. 3-Vinylcatechol + Oxygen <=> 2-Hydroxy-6-oxoocta-2,4,7-trienoate (R05404, EC 1.13.11.2). Catalysed by catechol 2,3-dioxygenase: Mnod_5141.
- Ethylbenzene <=> (S)-1-Phenylethanol. Ethylbenzene + Oxygen + NADH + H+ <=> (S)-1-Phenylethanol + NAD+ + H2O (R05425, EC 1.14.12.12). Catalysed by naphthalene 1,2-dioxygenase ferredoxin reductase component: Mnod_0136.
- Acetophenone <=> 2-Hydroxyacetophenone. 2 Acetophenone + Oxygen <=> 2 2-Hydroxyacetophenone (R05427, EC 1.14.12.12). Catalysed by naphthalene 1,2-dioxygenase ferredoxin reductase component: Mnod_0136.
- Benzoylacetyl-CoA <=> Benzoyl-CoA. Benzoylacetyl-CoA + CoA <=> Benzoyl-CoA + Acetyl-CoA (R05506, EC 2.3.1.16). Catalysed by acetyl-CoA acyltransferase: Mnod_5443.
- (S)-1-Phenylethanol <=> Acetophenone. (S)-1-Phenylethanol + Oxygen + NADH + H+ <=> Acetophenone + NAD+ + 2 H2O (R05426, EC 1.14.12.12). Catalysed by naphthalene 1,2-dioxygenase ferredoxin reductase component: Mnod_0136.
- 3-(3-Hydroxyphenyl)propanoic acid <=> 3-(2,3-Dihydroxyphenyl)propanoate. 3-(3-Hydroxyphenyl)propanoic acid + Oxygen + NADH + H+ <=> 3-(2,3-Dihydroxyphenyl)propanoate + H2O + NAD+ (R06786, EC 1.14.13.127). Catalysed by 3-(3-hydroxy-phenyl)propionate hydroxylase: Mnod_1196.
- Phenylpropanoate <=> cis-3-(Carboxy-ethyl)-3,5-cyclo-hexadiene-1,2-diol. Phenylpropanoate + Oxygen + NADH + H+ <=> cis-3-(Carboxy-ethyl)-3,5-cyclo-hexadiene-1,2-diol + NAD+ (R06782, EC 1.14.12.19). Catalysed by 3-phenylpropionate/trans-cinnamate dioxygenase ferredoxin reductase component: Mnod_0328, Mnod_8460.
- 4-Chlorocatechol <=> 3-Chloro-cis,cis-muconate. 4-Chlorocatechol + Oxygen <=> 3-Chloro-cis,cis-muconate (R04258, EC 1.13.11.1). Catalysed by catechol 1,2-dioxygenase: Mnod_2372, Mnod_8639.
- 4-Chlorocatechol <=> 5-Chloro-2-hydroxymuconic semialdehyde. 4-Chlorocatechol + Oxygen <=> 5-Chloro-2-hydroxymuconic semialdehyde (R05406, EC 1.13.11.2). Catalysed by catechol 2,3-dioxygenase: Mnod_5141.
- Lactoyl-CoA <=> (S)-Lactate. Lactoyl-CoA + Acetate <=> (S)-Lactate + Acetyl-CoA (R05508, EC 2.8.3.1). Catalysed by propionate CoA-transferase: Mnod_0651, Mnod_2684, Mnod_3280, Mnod_8049.
- cis-2-Chloro-4-carboxymethylenebut-2-en-1,4-olide <=> 2-Chloromaleylacetate. cis-2-Chloro-4-carboxymethylenebut-2-en-1,4-olide + H2O <=> 2-Chloromaleylacetate (R05511, EC 3.1.1.45). Catalysed by carboxymethylenebutenolidase: Mnod_1951.
- trans-4-Carboxymethylenebut-2-en-4-olide <=> 2-Maleylacetate. trans-4-Carboxymethylenebut-2-en-4-olide + H2O <=> 2-Maleylacetate (R06838, EC 3.1.1.45). Catalysed by carboxymethylenebutenolidase: Mnod_1951.
- D-Mannonate <=> 2-Dehydro-3-deoxy-D-gluconate. D-Mannonate <=> 2-Dehydro-3-deoxy-D-gluconate + H2O (R05606, EC 4.2.1.8). Catalysed by mannonate dehydratase: Mnod_0977.
- N-Cyclohexylformamide <=> Cyclohexyl isocyanide. N-Cyclohexylformamide <=> Cyclohexyl isocyanide + H2O (R05771, EC 4.2.1.103). Catalysed by cyclohexyl-isocyanide hydratase: Mnod_1849.
- (4S,7R)-4-Isopropenyl-7-methyl-2-oxo-oxepanone <=> (3S)-6-Hydroxy-3-isopropenyl-heptanoate. (4S,7R)-4-Isopropenyl-7-methyl-2-oxo-oxepanone + H2O <=> (3S)-6-Hydroxy-3-isopropenyl-heptanoate (R06392, EC 3.1.1.83). Catalysed by epsilon-lactone hydrolase: Mnod_1285, Mnod_2885, Mnod_8210.
- 2,5-Dichloro-carboxymethylenebut-2-en-4-olide <=> 2,5-Dichloro-4-oxohex-2-enedioate. 2,5-Dichloro-carboxymethylenebut-2-en-4-olide + H2O <=> 2,5-Dichloro-4-oxohex-2-enedioate (R06835, EC 3.1.1.45). Catalysed by carboxymethylenebutenolidase: Mnod_1951.
- 4-Hydroxyphenacyl alcohol <=> 4-Hydroxybenzoate. 4-Hydroxyphenacyl alcohol + Oxygen <=> 4-Hydroxybenzoate + Formate (R01305, EC 1.13.11.41). Catalysed by 2,4'-dihydroxyacetophenone dioxygenase: Mnod_2715.
- 1-Methylnaphthalene <=> cis-1,2-Dihydroxy-1,2-dihydro-8-methylnaphthalene. 1-Methylnaphthalene + Oxygen + NADH + H+ <=> cis-1,2-Dihydroxy-1,2-dihydro-8-methylnaphthalene + NAD+ (R06909, EC 1.14.12.12). Catalysed by naphthalene 1,2-dioxygenase ferredoxin reductase component: Mnod_0136.
- 1-Hydroxymethylnaphthalene <=> 1-Naphthaldehyde. 1-Hydroxymethylnaphthalene + NAD+ <=> 1-Naphthaldehyde + NADH + H+ (R06917, EC 1.1.1.1). Catalysed by alcohol dehydrogenase, propanol-preferring: Mnod_5387.
- (2-Naphthyl)methanol <=> 2-Naphthaldehyde. (2-Naphthyl)methanol + NAD+ <=> 2-Naphthaldehyde + NADH + H+ (R06927, EC 1.1.1.1). Catalysed by alcohol dehydrogenase, propanol-preferring: Mnod_5387.
- (2-Naphthyl)methanol <=> cis-1,2-Dihydroxy-1,2-dihydro-7-hydroxymethylnaphthalene. (2-Naphthyl)methanol + Oxygen + NADH + H+ <=> cis-1,2-Dihydroxy-1,2-dihydro-7-hydroxymethylnaphthalene + NAD+ (R06930, EC 1.14.12.12). Catalysed by naphthalene 1,2-dioxygenase ferredoxin reductase component: Mnod_0136.
- 2-Methylnaphthalene <=> cis-1,2-Dihydroxy-1,2-dihydro-7-methylnaphthalene. 2-Methylnaphthalene + Oxygen + NADH + H+ <=> cis-1,2-Dihydroxy-1,2-dihydro-7-methylnaphthalene + NAD+ (R06937, EC 1.14.12.12). Catalysed by naphthalene 1,2-dioxygenase ferredoxin reductase component: Mnod_0136.
- Phenylacetonitrile <=> 2-Phenylacetamide. Phenylacetonitrile + H2O <=> 2-Phenylacetamide (R07854, EC 4.2.1.84). Catalysed by nitrile hydratase subunit alpha: Mnod_7674; nitrile hydratase subunit beta: Mnod_7675.
- 2-Phenylacetamide <=> Phenylacetic acid. 2-Phenylacetamide + H2O <=> Phenylacetic acid + Ammonia (R02540, EC 3.5.1.4). Catalysed by amidase: Mnod_0497.
- Phenylacetonitrile <=> Phenylacetic acid. Phenylacetonitrile + 2 H2O <=> Phenylacetic acid + Ammonia (R07855, EC 3.5.5.1). Catalysed by nitrilase: Mnod_8527.
- Anthracene <=> Anthracene-cis-1,2-dihydrodiol. Anthracene + Oxygen + NADH + H+ <=> Anthracene-cis-1,2-dihydrodiol + NAD+ (R07704, EC 1.14.12.12). Catalysed by naphthalene 1,2-dioxygenase ferredoxin reductase component: Mnod_0136.
- Nitrobenzene <=> Catechol. Nitrobenzene + Oxygen + NADH + H+ <=> Catechol + Nitrite + NAD+ (R07706, EC 1.14.12.23). Catalysed by naphthalene 1,2-dioxygenase ferredoxin reductase component: Mnod_0136.
- Bromoxynil <=> 3,5-Dibromo-4-hydroxybenzamide. Bromoxynil + H2O <=> 3,5-Dibromo-4-hydroxybenzamide (R07780, EC 4.2.1.84). Catalysed by nitrile hydratase subunit alpha: Mnod_7674; nitrile hydratase subunit beta: Mnod_7675.
- 3-Hydroxy-5-oxohexanoate <=> 3-Hydroxy-5-oxohexanoyl-CoA. 3-Hydroxy-5-oxohexanoate + Acetyl-CoA <=> 3-Hydroxy-5-oxohexanoyl-CoA + Acetate (R07832, EC 2.8.3.8). Catalysed by acetate CoA/acetoacetate CoA-transferase alpha subunit: Mnod_2277; acetate CoA/acetoacetate CoA-transferase beta subunit: Mnod_2278.
- Benzonitrile <=> Benzoate. Benzonitrile + 2 H2O <=> Benzoate + Ammonia (R05591, EC 3.5.5.1). Catalysed by nitrilase: Mnod_8527.
- Benzonitrile <=> Benzamide. Benzonitrile + H2O <=> Benzamide (R05596, EC 4.2.1.84). Catalysed by nitrile hydratase subunit alpha: Mnod_7674; nitrile hydratase subunit beta: Mnod_7675.
- Benzamide <=> Benzoate. Benzamide + H2O <=> Benzoate + Ammonia (R05590, EC 3.5.1.4). Catalysed by amidase: Mnod_0497.
- Trinitrotoluene <=> 4-Hydroxylamino-2,6-dinitrotoluene. Trinitrotoluene + 2 NADPH + 2 H+ <=> 4-Hydroxylamino-2,6-dinitrotoluene + 2 NADP+ + H2O (R08014, EC 1.-.-.-). Catalysed by N-ethylmaleimide reductase: Mnod_4767.
- Trinitrotoluene <=> 4-Hydroxylamino-2,6-dinitrotoluene. Trinitrotoluene + 2 NADH + 2 H+ <=> 4-Hydroxylamino-2,6-dinitrotoluene + 2 NAD+ + H2O (R08017, EC 1.-.-.-). Catalysed by N-ethylmaleimide reductase: Mnod_4767.
- Trinitrotoluene <=> 2-Hydroxylamino-4,6-dinitrotoluene. Trinitrotoluene + 2 NADH + 2 H+ <=> 2-Hydroxylamino-4,6-dinitrotoluene + 2 NAD+ + H2O (R08042, EC 1.-.-.-). Catalysed by N-ethylmaleimide reductase: Mnod_4767.
- Links (R)-(+)-Citronellal and Citronellate. (R)-(+)-Citronellal + NAD+ + H2O <=> Citronellate + NADH + H+ (R08087, EC 1.2.1.-). Catalysed by citronellol/citronellal dehydrogenase: Mnod_2838.
- Links (S)-(-)-Citronellal and Citronellate. (S)-(-)-Citronellal + NAD+ + H2O <=> Citronellate + NADH + H+ (R08096, EC 1.2.1.-). Catalysed by citronellol/citronellal dehydrogenase: Mnod_2838.
- 2-Fluorobenzoate <=> 2-Fluorocyclohexadiene-cis,cis-1,2-diol-1-carboxylate. 2-Fluorobenzoate + NADH + H+ + Oxygen <=> 2-Fluorocyclohexadiene-cis,cis-1,2-diol-1-carboxylate + NAD+ (R08100, EC 1.14.12.10). Catalysed by benzoate/toluate 1,2-dioxygenase subunit alpha: Mnod_2368; benzoate/toluate 1,2-dioxygenase subunit beta: Mnod_2369; benzoate/toluate 1,2-dioxygenase reductase component: Mnod_2370.
- 2-Fluorobenzoate <=> 6-Fluorocyclohexadiene-cis,cis-1,2-diol-1-carboxylate. 2-Fluorobenzoate + NADH + H+ + Oxygen <=> 6-Fluorocyclohexadiene-cis,cis-1,2-diol-1-carboxylate + NAD+ (R08101, EC 1.14.12.10). Catalysed by benzoate/toluate 1,2-dioxygenase subunit alpha: Mnod_2368; benzoate/toluate 1,2-dioxygenase subunit beta: Mnod_2369; benzoate/toluate 1,2-dioxygenase reductase component: Mnod_2370.
- 3-Fluorocatechol <=> 2-Fluoro-cis,cis-muconate. 3-Fluorocatechol + Oxygen <=> 2-Fluoro-cis,cis-muconate (R08114, EC 1.13.11.1). Catalysed by catechol 1,2-dioxygenase: Mnod_2372, Mnod_8639.
- 5-Fluoromuconolactone <=> 2-Maleylacetate. 5-Fluoromuconolactone + H2O <=> 2-Maleylacetate + Hydrofluoric acid (R08120, EC 3.1.1.45). Catalysed by carboxymethylenebutenolidase: Mnod_1951.
- 4-Fluorocatechol <=> 3-Fluoro-cis,cis-muconate. 4-Fluorocatechol + Oxygen <=> 3-Fluoro-cis,cis-muconate (R08115, EC 1.13.11.1). Catalysed by catechol 1,2-dioxygenase: Mnod_2372, Mnod_8639.
- 3-Fluoro-cis,cis-muconate <=> 4-Fluoromuconolactone (R08116, EC 5.5.1.1). Catalysed by muconate cycloisomerase: Mnod_2373.
- 4-Fluoromuconolactone <=> 2-Maleylacetate. 4-Fluoromuconolactone + H2O <=> 2-Maleylacetate + Hydrofluoric acid (R08121, EC 3.1.1.45). Catalysed by carboxymethylenebutenolidase: Mnod_1951.
- 3-Fluorobenzoate <=> 3-Fluorocyclohexadiene-cis,cis-1,2-diol-1-carboxylate. 3-Fluorobenzoate + NADH + Oxygen + H+ <=> 3-Fluorocyclohexadiene-cis,cis-1,2-diol-1-carboxylate + NAD+ (R08108, EC 1.14.12.10). Catalysed by benzoate/toluate 1,2-dioxygenase subunit alpha: Mnod_2368; benzoate/toluate 1,2-dioxygenase subunit beta: Mnod_2369; benzoate/toluate 1,2-dioxygenase reductase component: Mnod_2370.
- 3-Fluorocyclohexadiene-cis,cis-1,2-diol-1-carboxylate <=> 3-Fluorocatechol. 3-Fluorocyclohexadiene-cis,cis-1,2-diol-1-carboxylate + NAD+ <=> 3-Fluorocatechol + NADH + CO2 + H+ (R08111, EC 1.3.1.25). Catalysed by dihydroxycyclohexadiene carboxylate dehydrogenase: Mnod_2371.
- 3-Fluorobenzoate <=> 5-Fluorocyclohexadiene-cis,cis-1,2-diol-1-carboxylate. 3-Fluorobenzoate + NADH + H+ + Oxygen <=> 5-Fluorocyclohexadiene-cis,cis-1,2-diol-1-carboxylate + NAD+ (R08109, EC 1.14.12.10). Catalysed by benzoate/toluate 1,2-dioxygenase subunit alpha: Mnod_2368; benzoate/toluate 1,2-dioxygenase subunit beta: Mnod_2369; benzoate/toluate 1,2-dioxygenase reductase component: Mnod_2370.
- 5-Fluorocyclohexadiene-cis,cis-1,2-diol-1-carboxylate <=> 4-Fluorocatechol. 5-Fluorocyclohexadiene-cis,cis-1,2-diol-1-carboxylate + NAD+ <=> 4-Fluorocatechol + NADH + CO2 + H+ (R08112, EC 1.3.1.25). Catalysed by dihydroxycyclohexadiene carboxylate dehydrogenase: Mnod_2371.
- 4-Fluorobenzoate <=> 4-Fluorocyclohexadiene-cis,cis-1,2-diol-1-carboxylate. 4-Fluorobenzoate + NADH + H+ + Oxygen <=> 4-Fluorocyclohexadiene-cis,cis-1,2-diol-1-carboxylate + NAD+ (R08110, EC 1.14.12.10). Catalysed by benzoate/toluate 1,2-dioxygenase subunit alpha: Mnod_2368; benzoate/toluate 1,2-dioxygenase subunit beta: Mnod_2369; benzoate/toluate 1,2-dioxygenase reductase component: Mnod_2370.
- 4-Fluorocyclohexadiene-cis,cis-1,2-diol-1-carboxylate <=> 4-Fluorocatechol. 4-Fluorocyclohexadiene-cis,cis-1,2-diol-1-carboxylate + NAD+ <=> 4-Fluorocatechol + NADH + CO2 + H+ (R08113, EC 1.3.1.25). Catalysed by dihydroxycyclohexadiene carboxylate dehydrogenase: Mnod_2371.
- 2-Dehydro-3-deoxy-L-fuconate <=> 2,4-Diketo-3-deoxy-L-fuconate. 2-Dehydro-3-deoxy-L-fuconate + NAD+ <=> 2,4-Diketo-3-deoxy-L-fuconate + NADH + H+ (R10690, EC 1.1.1.434). Catalysed by 2-dehydro-3-deoxy-L-fuconate 4-dehydrogenase: Mnod_7276.
- Ethanol <=> Acetaldehyde. Ethanol + 2 Ferricytochrome cL <=> Acetaldehyde + 2 Ferrocytochrome cL + 2 H+ (R09127, EC 1.1.2.7). Catalysed by methanol dehydrogenase (cytochrome c) subunit 1: Mnod_8040; methanol dehydrogenase (cytochrome c) subunit 2: Mnod_8037.
- Tetrachlorocatechol <=> Tetrachloro-cis,cis-muconate. Tetrachlorocatechol + Oxygen <=> Tetrachloro-cis,cis-muconate (R09134, EC 1.13.11.1). Catalysed by catechol 1,2-dioxygenase: Mnod_2372, Mnod_8639.
- 2,3,5-Trichlorodienelactone <=> 2,3,5-Trichloromaleylacetate. 2,3,5-Trichlorodienelactone + H2O <=> 2,3,5-Trichloromaleylacetate (R09136, EC 3.1.1.45). Catalysed by carboxymethylenebutenolidase: Mnod_1951.
- Benzo[a]pyrene <=> Benzo[a]pyrene-cis-9,10-dihydrodiol. Benzo[a]pyrene + Oxygen + NADH + H+ <=> Benzo[a]pyrene-cis-9,10-dihydrodiol + NAD+ (R09159, EC 1.14.12.12). Catalysed by naphthalene 1,2-dioxygenase ferredoxin reductase component: Mnod_0136.
- 3-Chloro-2-methyldienelactone <=> 3-Chloro-2-methylmaleylacetate. 3-Chloro-2-methyldienelactone + H2O <=> 3-Chloro-2-methylmaleylacetate (R09220, EC 3.1.1.45). Catalysed by carboxymethylenebutenolidase: Mnod_1951.
- 2-Chloro-5-methyl-cis-dienelactone <=> 2-Chloro-5-methylmaleylacetate. 2-Chloro-5-methyl-cis-dienelactone + H2O <=> 2-Chloro-5-methylmaleylacetate (R09222, EC 3.1.1.45). Catalysed by carboxymethylenebutenolidase: Mnod_1951.
- 2,4-Dinitrotoluene <=> 4-Methyl-5-nitrocatechol. 2,4-Dinitrotoluene + NADH + Oxygen + H+ <=> 4-Methyl-5-nitrocatechol + NAD+ + Nitrite (R09233, EC 1.14.12.24). Catalysed by naphthalene 1,2-dioxygenase ferredoxin reductase component: Mnod_0136.
- Methanesulfonic acid <=> Sulfite. Methanesulfonic acid + NADH + H+ + Oxygen <=> Formaldehyde + NAD+ + Sulfite + H2O (R09513, EC 1.14.13.111). Catalysed by toluene monooxygenase electron transfer component: Mnod_2710, Mnod_8367; methanesulfonate monooxygenase subunit alpha: Mnod_2707, Mnod_8364; methanesulfonate monooxygenase subunit beta: Mnod_2708, Mnod_8365.
- 1D-chiro-Inositol <=> 1-Keto-D-chiro-inositol. 1D-chiro-Inositol + NAD+ <=> 1-Keto-D-chiro-inositol + NADH + H+ (R09951, EC 1.1.1.369). Catalysed by myo-inositol 2-dehydrogenase / D-chiro-inositol 1-dehydrogenase: Mnod_7807.
- 1-Keto-D-chiro-inositol <=> 2,4,6/3,5-Pentahydroxycyclohexanone (R09952, EC 5.3.99.11). Catalysed by 2-keto-myo-inositol isomerase: Mnod_7806.
- Links beta-Citronellol and (R)-(+)-Citronellal. beta-Citronellol + NAD+ <=> (R)-(+)-Citronellal + NADH + H+ (R10125, EC 1.1.1.-). Catalysed by citronellol/citronellal dehydrogenase: Mnod_2838.
- Links (-)-Citronellol and (S)-(-)-Citronellal. (-)-Citronellol + NAD+ <=> (S)-(-)-Citronellal + NADH + H+ (R10126, EC 1.1.1.-). Catalysed by citronellol/citronellal dehydrogenase: Mnod_2838.
- Methanesulfonic acid <=> Sulfite. Methanesulfonic acid + Reduced FMN + Oxygen <=> FMN + Sulfite + H2O + Formaldehyde (R10206, EC 1.14.14.34, 1.14.14.5). Catalysed by FMN reductase: Mnod_1143, Mnod_5008, Mnod_5518; alkanesulfonate monooxygenase: Mnod_2665, Mnod_5331.
- Furfural <=> 2-Furoate. Furfural + H2O + Oxygen <=> 2-Furoate + Hydrogen peroxide (R10212). Catalysed by 5-(hydroxymethyl)furfural/furfural oxidase: Mnod_4787.
- 2-Furoate <=> 2-Furoyl-CoA. ATP + 2-Furoate + CoA <=> AMP + Diphosphate + 2-Furoyl-CoA (R02986, EC 6.2.1.31). Catalysed by 2-furoate---CoA ligase: Mnod_3299.
- 2-Furoyl-CoA <=> S-(5-Hydroxy-2-furoyl)-CoA. 2-Furoyl-CoA + Acceptor + H2O <=> S-(5-Hydroxy-2-furoyl)-CoA + Reduced acceptor (R02987, EC 1.3.99.8). Catalysed by 2-furoyl-CoA dehydrogenase large subunit: Mnod_3296; 2-furoyl-CoA dehydrogenase FAD binding subunit: Mnod_3297; 2-furoyl-CoA dehydrogenase 2Fe-2S iron sulfur subunit: Mnod_3298.
- 2-Oxoglutaryl-CoA <=> 2-Oxoglutarate. 2-Oxoglutaryl-CoA + H2O <=> 2-Oxoglutarate + CoA (R10210). Catalysed by 2-oxoglutaroyl-CoA hydrolase: Mnod_3300.
- 5-Hydroxymethyl-2-furaldehyde <=> 2,5-Furandicarboxylate. 5-Hydroxymethyl-2-furaldehyde + 3 Oxygen + 2 H2O <=> 2,5-Furandicarboxylate + 3 Hydrogen peroxide (R10858, EC 1.1.3.47). Catalysed by 5-(hydroxymethyl)furfural/furfural oxidase: Mnod_4787.
- 2,5-Furandicarboxylate <=> 2-Furoate. 2,5-Furandicarboxylate <=> 2-Furoate + CO2 (R10213). Catalysed by 2,5-furandicarboxylate decarboxylase 1: Mnod_4788.
- Oxamate <=> Ammonia + Oxalate. Oxamate + H2O <=> Oxalate + Ammonia (R11617, EC 3.5.1.126). Catalysed by oxamate amidohydrolase: Mnod_1832.
- 3,24-Dioxocholest-4-en-26-oyl-CoA <=> 3-Oxochol-4-en-24-oyl-CoA. 3,24-Dioxocholest-4-en-26-oyl-CoA + CoA <=> 3-Oxochol-4-en-24-oyl-CoA + Propanoyl-CoA (R13467, EC 2.3.1.16). Catalysed by acetyl-CoA acyltransferase: Mnod_5443.
- 3,22-Dioxochol-4-en-24-oyl-CoA <=> 3-Oxopregnene-20-carboxyl-CoA. 3,22-Dioxochol-4-en-24-oyl-CoA + CoA <=> 3-Oxopregnene-20-carboxyl-CoA + Acetyl-CoA (R13471, EC 2.3.1.16). Catalysed by acetyl-CoA acyltransferase: Mnod_5443.
- 3-[(3aS,4S,5R,7aS)-5-Hydroxy-7a-methyl-1-oxooctahydro-1H-inden-4-yl]-3-oxopropanoyl-CoA <=> (3aS,4S,5R,7aS)-5-Hydroxy-7a-methyl-1-oxooctahydro-1H-indene-4-carboxyl-CoA + Acetyl-CoA. 3-[(3aS,4S,5R,7aS)-5-Hydroxy-7a-methyl-1-oxooctahydro-1H-inden-4-yl]-3-oxopropanoyl-CoA + CoA <=> (3aS,4S,5R,7aS)-5-Hydroxy-7a-methyl-1-oxooctahydro-1H-indene-4-carboxyl-CoA + Acetyl-CoA (R13479, EC 2.3.1.16). Catalysed by acetyl-CoA acyltransferase: Mnod_5443.
- 9-Carboxy-6-methyl-3,7-dioxononanoyl-CoA <=> 7-Carboxy-4-methyl-5-oxoheptanoyl-CoA. 9-Carboxy-6-methyl-3,7-dioxononanoyl-CoA + CoA <=> 7-Carboxy-4-methyl-5-oxoheptanoyl-CoA + Acetyl-CoA (R13483, EC 2.3.1.16). Catalysed by acetyl-CoA acyltransferase: Mnod_5443.

Other genes on the map:
- Mnod_6602: ferredoxin [K04755]
- Mnod_8461: ferredoxin [K04755]
- Mnod_2345: extracellular solute-binding protein family 3 [K16254]
- Mnod_8039: extracellular solute-binding protein family 3 [K16254]
- Mnod_8038: cytochrome c class I [K16255]
- Mnod_8034: MxaA protein, putative [K16256]
- Mnod_8033: von Willebrand factor type A [K16257]
- Mnod_8032: conserved hypothetical protein [K16258]
- Mnod_8031: von Willebrand factor type A [K16259]
- Mnod_8030: MxaD protein, putative [K16260]
- Mnod_5009: Luciferase-like monooxygenase [K17228; EC 1.14.14.35]

Modules complete in this genome:
- Formaldehyde assimilation, serine pathway (M00346)
- Pentose phosphate pathway (Pentose phosphate cycle) (M00004)
- Pentose phosphate pathway, oxidative phase, glucose-6P => ribulose-5P (M00006)
- Pentose phosphate pathway, non-oxidative phase, fructose-6P => ribose-5P (M00007)
- Assimilatory sulfate reduction, sulfate => H2S (M00176)
- Assimilatory nitrate reduction, nitrate => ammonia (M00531)
- Benzoate degradation, benzoate => catechol / methylbenzoate => methylcatechol (M00551)
- Catechol ortho-cleavage, catechol => 3-oxoadipate (M00568)
- Phosphate acetyltransferase-acetate kinase pathway, acetyl-CoA => acetate (M00579)
- CAM (Crassulacean acid metabolism), dark (M00168)
- CAM (Crassulacean acid metabolism), light (M00169)
- Nitrogen fixation, nitrogen => ammonia (M00175)
- Sulfide oxidation, sulfide => sulfur (M00985)

Related pathways:
- Glycolysis / Gluconeogenesis; Citrate cycle (TCA cycle); Pentose phosphate pathway; Fructose and mannose metabolism; Ascorbate and aldarate metabolism; Purine metabolism; Glycine, serine and threonine metabolism; Lysine biosynthesis; Lysine degradation; Tyrosine metabolism; Phenylalanine metabolism; Chlorocyclohexane and chlorobenzene degradation; Benzoate degradation; Fluorobenzoate degradation; Furfural degradation; Phosphonate and phosphinate metabolism; Inositol phosphate metabolism; Pyruvate metabolism; Dioxin degradation; Xylene degradation; Toluene degradation; Polycyclic aromatic hydrocarbon degradation; Chloroalkane and chloroalkene degradation; Naphthalene degradation; Aminobenzoate degradation; Glyoxylate and dicarboxylate metabolism; Nitrotoluene degradation; Ethylbenzene degradation; Styrene degradation; Methane metabolism; Carbon fixation by Calvin cycle; Other carbon fixation pathways; Vitamin B6 metabolism; Nicotinate and nicotinamide metabolism; Pinene, camphor and geraniol degradation; Nitrogen metabolism; Sulfur metabolism; Caprolactam degradation; Steroid degradation
